One subsystem of 1806053.29 (emmamglass/PATHGENN), a genome-scale metabolic model of Corynebacterium diphtheriae bv. mitis: 3 reactions and 1 gene.
The model file names no subsystems; reactions are grouped by the subsystem or pathway that their identifiers have in BiGG, VMH, KEGG or MetaCyc, so a group may be only a fragment of its pathway.
The model names genes by KEGG entries, such as cee:CENDO_09930. These are probably homologs, not this organism's own genes.

1. Prephytoene-Diphosphate Synthase, EC 2.5.1.32, 2.5.1.99
   2 Geranylgeranyl diphosphate => PPi + H+ + Prephytoene diphosphate  (cytosol)
   Genes: cee:CENDO_09930

2. Prephytoene-Diphosphate Synthase, EC 2.5.1.32
   Prephytoene diphosphate <=> 15-cis-Phytoene + PPi + H+  (cytosol)
   Genes: cee:CENDO_09930

3. PSase, EC 2.5.1.32
   Prephytoene diphosphate <=> Phytoene + PPi + H+  (cytosol)
   Genes: cee:CENDO_09930

Subsystem: Carotenoid biosynthesis